One subsystem of AGORA2 Clostridium botulinum F str 230613, a genome-scale metabolic model of Clostridium botulinum F str 230613, version 2.01: 6 reactions and 7 genes.

reaction | equation | compartment | EC | gene rule | PMID
Dihydrouracil Dehydrogenase (NADP) (5,6-dihydro-fluorouracil) | 5,6-Dihydro-5-fluorouracil + NADP+ <-> 5-Fluorouracil + H+ + NADPH | cytosol | - | 758678.3.2970_36.peg | -
Chloramphenicol Microbiota nitroreduction | Chloramphenicol + H+ + NADPH <-> H2O + NADP+ + Nitrosochloramphenicol | cytosol | - | 758678.3.909.peg or 758678.3.930.peg | -
Clonazepam Microbiota nitroreduction | Clonazepam + 3 H+ + 3 NADPH <-> 7-Aminoclonazepam + 2 H2O + 3 NADP+ | cytosol | - | 758678.3.909.peg or 758678.3.930.peg | -
Cytidine Deaminase (Gemcitabine) | Gemcitabine + H2O + H+ -> 2,2-Difluorodeoxyuridine + Ammonium | cytosol | - | 758678.3.274.peg or 758678.3.3116.peg or 758678.3.3653.peg | -
Cytosine Deaminase (5-Fluorocytosine) | 5-Fluorocytosine + H2O + H+ -> 5-Fluorouracil + Ammonium | cytosol | - | 758678.3.2166.peg | -
Nitrazepam Microbiota nitroreduction | 3 H+ + 3 NADPH + Nitrazepam, Benzalin, Neozepam <-> 7-Amino Nitrozepam + 2 H2O + 3 NADP+ | cytosol | - | 758678.3.909.peg or 758678.3.930.peg | -

Genes: 758678.3.2970_36.peg, 758678.3.909.peg, 758678.3.930.peg, 758678.3.274.peg, 758678.3.3116.peg, 758678.3.3653.peg, 758678.3.2166.peg

Subsystem: Drug metabolism